Histidine metabolism in Thermoproteus tenax (strain ATCC 35583 / NBRC 100435 / JCM 9277 / Kra 1)
Subsystem of Path2Models BMID000000140664, a genome-scale metabolic model of Thermoproteus tenax (strain ATCC 35583 / NBRC 100435 / JCM 9277 / Kra 1). It holds 10 reactions and 18 genes.
The model assigns no subsystems; reactions are grouped by the KEGG pathway of their KEGG reaction, so a group may be only a fragment of its pathway. Arrows are two-way because the pipeline did not curate directions.

- ATP + 5-phosphoribosyl diphosphate <-> diphosphate(3-) + 1-(5-phospho-D-ribosyl)-ATP in the intracellular. 1-(5-phospho-D-ribosyl)-ATP:diphosphate phospho-alpha-D-ribosyl-transferase (EC 2.4.2.17), encoded by hisG [TTX_0779] or MetaCyc_GJSY_766_MONOMER. KEGG R01071.
- H(+) + diphosphate(3-) + 1-(5-phosphoribosyl)-5'-AMP <-> 1-(5-phospho-D-ribosyl)-ATP + H2O in the intracellular. Phosphoribosyl-ATP pyrophosphohydrolase (EC 3.6.1.31), encoded by hisE [TTX_0781a] or MetaCyc_GJSY_769_MONOMER. KEGG R04035.
- 3-(imidazol-4-yl)-2-oxopropyl phosphate(2-) + L-glutamate <-> L-histidinol phosphate(1-) + 2-oxoglutarate in the intracellular. 5-Amino-2-oxopentanoate:2-oxoglutarate aminotransferase (EC 2.6.1.9), encoded by TTX_RS03750 [TTX_0780] or TTX_RS08870 [TTX_1837] or MetaCyc_GJSY_767_MONOMER. KEGG R03243.
- L-histidinol(1+) + phosphate <-> L-histidinol phosphate(1-) + H2O in the intracellular. L-Histidinol-phosphate phosphohydrolase (EC 3.1.3.15), encoded by MetaCyc_GJSY_772_MONOMER. KEGG R03013.
- 3-(imidazol-4-yl)-2-oxopropyl phosphate(2-) + H2O <-> D-erythro-1-(imidazol-4-yl)glycerol 3-phosphate(2-) in the intracellular. D-erythro-1-(Imidazol-4-yl)glycerol 3-phosphate hydro-lyase (EC 4.2.1.19), encoded by TTX_RS03770 [TTX_0784] or MetaCyc_GJSY_772_MONOMER. KEGG R03457.
- H(+) + D-erythro-1-(imidazol-4-yl)glycerol 3-phosphate(2-) + 5-amino-1-(5-phospho-D-ribosyl)imidazole-4-carboxamide(2-) + L-glutamate <-> 5-[(5-phospho-1-deoxy-D-ribulos-1-ylimino)methylamino]-1-(5-phospho-D-ribosyl)imidazole-4-carboxamide + L-glutamine zwitterion in the intracellular. R04558 (EC 2.4.2.-, 4.1.3.-), encoded by hisF [TTX_0783] or hisH [TTX_0778] or MetaCyc_GJSY_771_MONOMER. KEGG R04558.
- 1-(5-phospho-D-ribosyl)-5-[(5-phospho-D-ribosylamino)methylideneamino]imidazole-4-carboxamide(4-) <-> 5-[(5-phospho-1-deoxy-D-ribulos-1-ylimino)methylamino]-1-(5-phospho-D-ribosyl)imidazole-4-carboxamide in the intracellular. N-(5'-Phospho-D-ribosylformimino)-5-amino-1- (5''-phospho-D-ribosyl)-4-imidazolecarboxamide ketol-isomerase (EC 5.3.1.16), encoded by TTX_RS03775 [TTX_0785] or MetaCyc_GJSY_773_MONOMER. KEGG R04640.
- 1-(5-phospho-D-ribosyl)-5-[(5-phospho-D-ribosylamino)methylideneamino]imidazole-4-carboxamide(4-) <-> 1-(5-phosphoribosyl)-5'-AMP + H2O in the intracellular. 1-(5-phospho-D-ribosyl)-AMP 1,6-hydrolase (EC 3.5.4.19), encoded by hisI [TTX_0781] or MetaCyc_GJSY_768_MONOMER. KEGG R04037.
- H2O + L-histidinal + NAD(+) <-> 2 H(+) + NADH(2-) + L-histidine zwitterion in the intracellular. L-histidinal:NAD+ oxidoreductase (EC 1.1.1.23), encoded by hisD [TTX_0782] or MetaCyc_GJSY_770_MONOMER. KEGG R01163.
- H(+) + NADH(2-) + L-histidinal <-> L-histidinol(1+) + NAD(+) in the intracellular. L-Histidinol:NAD+ oxidoreductase (EC 1.1.1.23), encoded by hisD [TTX_0782] or MetaCyc_GJSY_770_MONOMER. KEGG R03012.

Genes: hisG, MetaCyc_GJSY_766_MONOMER, hisD, MetaCyc_GJSY_770_MONOMER, TTX_RS03750, TTX_RS08870, MetaCyc_GJSY_767_MONOMER, TTX_RS03770, MetaCyc_GJSY_772_MONOMER, TTX_RS03775, MetaCyc_GJSY_773_MONOMER, hisI, MetaCyc_GJSY_768_MONOMER, hisE, MetaCyc_GJSY_769_MONOMER, hisF, hisH, MetaCyc_GJSY_771_MONOMER